Recon (CompBtBs/COBRAxy): Transport, extracellular (part 3 of 18)
Organism: an organism or community that the file does not name
2652 reactions and 291 genes.

reaction | equation | compartment | EC | gene rule | PMID
Sulfate Transport via Sodium Symport | 2 Sodium [extracellular space] + Sulfate [extracellular space] <-> 2 Sodium [cytosol] + Sulfate [cytosol] | several | - | G_26266__46__1 [SLC13A4] | 10535998, 15607730
Active Transport | Water [cytosol] + Adenosine Triphosphate [cytosol] + Sulfate [cytosol] -> Proton [cytosol] + Adenosine Diphosphate [cytosol] + Orthophosphate [cytosol] + Sulfate [extracellular space] | several | 4.1.3.6 | - | 15297262
Zinc (Zn2+)-Iron (Fe2+) Permease (Zip), Tcdb:2.A.53.2.2 | Bicarbonate [cytosol] + Sulfate [extracellular space] -> Bicarbonate [extracellular space] + Sulfate [cytosol] | several | - | G_10861__46__1 [SLC26A1] | 12759755
Transport of Deoxycholate, Antiport with Bicarbonate | Bicarbonate [extracellular space] + Deoxycholate [cytosol] <-> Bicarbonate [cytosol] + Deoxycholate [extracellular space] | several | - | - | 9334206
Resistance-Nodulation-Cell Division (Rnd) Tcdb:2.A.60.1.14 | Bicarbonate [cytosol] + Reduced Glutathione [cytosol] + Glycoursodeoxycholate [extracellular space] -> Bicarbonate [extracellular space] + Reduced Glutathione [extracellular space] + Glycoursodeoxycholate [cytosol] | several | - | G_6579__46__1 [SLCO1A2] | 11076394, 11076396, 14579113
Transport of Taurodeoxycholate, Antiport with Bicarbonate | Bicarbonate [extracellular space] + Taurodeoxycholic Acid [cytosol] <-> Bicarbonate [cytosol] + Taurodeoxycholic Acid [extracellular space] | several | - | - | 9334206
Resistance-Nodulation-Cell Division (Rnd) Tcdb:2.A.60.1.14 | Bicarbonate [cytosol] + Taurochenodeoxycholate [extracellular space] + S-Glutathionyl-Ethacrynic-Acid [cytosol] -> Bicarbonate [extracellular space] + Taurochenodeoxycholate [cytosol] + S-Glutathionyl-Ethacrynic-Acid [extracellular space] | several | - | G_6579__46__1 [SLCO1A2] | 11076394, 11076396, 14579113
Transport of 5Beta-Cholestane-3Alpha, 7Alpha, 12Alpha, 24S, 25-Pentol, Atiport with Bicarbonate | Bicarbonate [extracellular space] + 5Beta-Cholestane-3Alpha,7Alpha,12Alpha,24S,25-Pentol [cytosol] <-> Bicarbonate [cytosol] + 5Beta-Cholestane-3Alpha,7Alpha,12Alpha,24S,25-Pentol [extracellular space] | several | - | - | 9334206
Resistance-Nodulation-Cell Division (Rnd) Tcdb:2.A.60.1.14 | Bicarbonate [cytosol] + S-Glutathionyl-Ethacrynic-Acid [cytosol] + Lithocholate [extracellular space] -> Bicarbonate [extracellular space] + S-Glutathionyl-Ethacrynic-Acid [extracellular space] + Lithocholate [cytosol] | several | - | G_6579__46__1 [SLCO1A2] | 11076394, 11076396, 14579113
12-Dehydrocholic acid transport via bicarbonate countertransport | Bicarbonate [cytosol] + 12-Dehydrocholic acid; 12-Oxodeoxycholic acid; 12oxo-3alpha,7alpha-Dihydroxy-5beta-cholan-24-oic acid [extracellular space] <-> Bicarbonate [extracellular space] + 12-Dehydrocholic acid; 12-Oxodeoxycholic acid; 12oxo-3alpha,7alpha-Dihydroxy-5beta-cholan-24-oic acid [cytosol] | several | - | G_28234__46__1 [SLCO1B3] or G_10599__46__1 [SLCO1B1] or G_123264__46__1 [SLC51B] or G_200931__46__1 [SLC51A] | 25210150, 26579438
12-Dehydrocholic acid ABC bile acid transporter | Water [cytosol] + Adenosine Triphosphate [cytosol] + 12-Dehydrocholic acid; 12-Oxodeoxycholic acid; 12oxo-3alpha,7alpha-Dihydroxy-5beta-cholan-24-oic acid [cytosol] -> Proton [cytosol] + Adenosine Diphosphate [cytosol] + Orthophosphate [cytosol] + 12-Dehydrocholic acid; 12-Oxodeoxycholic acid; 12oxo-3alpha,7alpha-Dihydroxy-5beta-cholan-24-oic acid [extracellular space] | several | - | G_8714__46__1 [ABCC3] or G_8647__46__1 [ABCB11] or G_8714__46__1 [ABCC3] or G_8714__46__1 [ABCC3] or G_1244__46__1 [ABCC2] or G_10257__46__1 [ABCC4] | 25210150, 26579438, 23506869
12-Dehydrocholic acid transport via sodium cotransport | 2 Sodium [extracellular space] + 12-Dehydrocholic acid; 12-Oxodeoxycholic acid; 12oxo-3alpha,7alpha-Dihydroxy-5beta-cholan-24-oic acid [extracellular space] -> 2 Sodium [cytosol] + 12-Dehydrocholic acid; 12-Oxodeoxycholic acid; 12oxo-3alpha,7alpha-Dihydroxy-5beta-cholan-24-oic acid [cytosol] | several | - | G_6554__46__1 [SLC10A1] or G_6555__46__1 [SLC10A2] | 25210150, 26579438
3-Dehydrochenodeoxycholic acid transport via bicarbonate countertransport | Bicarbonate [cytosol] + 3-Dehydrochenodeoxychollyc acid; 7oxo-3alpha-hydroxy-5beta-cholan-24-oic acid [extracellular space] <-> Bicarbonate [extracellular space] + 3-Dehydrochenodeoxychollyc acid; 7oxo-3alpha-hydroxy-5beta-cholan-24-oic acid [cytosol] | several | - | G_28234__46__1 [SLCO1B3] or G_10599__46__1 [SLCO1B1] or G_123264__46__1 [SLC51B] or G_200931__46__1 [SLC51A] | 25210150, 26579438
3-Dehydrochenodeoxycholic acid ABC bile acid transporter | Water [cytosol] + Adenosine Triphosphate [cytosol] + 3-Dehydrochenodeoxychollyc acid; 7oxo-3alpha-hydroxy-5beta-cholan-24-oic acid [cytosol] -> Proton [cytosol] + Adenosine Diphosphate [cytosol] + Orthophosphate [cytosol] + 3-Dehydrochenodeoxychollyc acid; 7oxo-3alpha-hydroxy-5beta-cholan-24-oic acid [extracellular space] | several | - | G_8714__46__1 [ABCC3] or G_8647__46__1 [ABCB11] or G_8714__46__1 [ABCC3] or G_8714__46__1 [ABCC3] or G_1244__46__1 [ABCC2] or G_10257__46__1 [ABCC4] | 25210150, 26579438, 23506869
3-Dehydrochenodeoxycholic acid transport via sodium cotransport | 2 Sodium [extracellular space] + 3-Dehydrochenodeoxychollyc acid; 7oxo-3alpha-hydroxy-5beta-cholan-24-oic acid [extracellular space] -> 2 Sodium [cytosol] + 3-Dehydrochenodeoxychollyc acid; 7oxo-3alpha-hydroxy-5beta-cholan-24-oic acid [cytosol] | several | - | G_6554__46__1 [SLC10A1] or G_6555__46__1 [SLC10A2] | 25210150, 26579438
3-Dehydrocholic acid  transport via bicarbonate countertransport | Bicarbonate [cytosol] + 3-Dehydrocholic acid; 3oxo-7alpha,12alpha-Dihydroxy-5beta-cholan-24-oic acid [extracellular space] <-> Bicarbonate [extracellular space] + 3-Dehydrocholic acid; 3oxo-7alpha,12alpha-Dihydroxy-5beta-cholan-24-oic acid [cytosol] | several | - | G_28234__46__1 [SLCO1B3] or G_10599__46__1 [SLCO1B1] or G_123264__46__1 [SLC51B] or G_200931__46__1 [SLC51A] | 25210150, 26579438
3-Dehydrocholic acid  ABC bile acid transporter | Water [cytosol] + Adenosine Triphosphate [cytosol] + 3-Dehydrocholic acid; 3oxo-7alpha,12alpha-Dihydroxy-5beta-cholan-24-oic acid [cytosol] -> Proton [cytosol] + Adenosine Diphosphate [cytosol] + Orthophosphate [cytosol] + 3-Dehydrocholic acid; 3oxo-7alpha,12alpha-Dihydroxy-5beta-cholan-24-oic acid [extracellular space] | several | - | G_8714__46__1 [ABCC3] or G_8647__46__1 [ABCB11] or G_8714__46__1 [ABCC3] or G_8714__46__1 [ABCC3] or G_1244__46__1 [ABCC2] or G_10257__46__1 [ABCC4] | 25210150, 26579438, 23506869
3-Dehydrocholic acid  transport via sodium cotransport | 2 Sodium [extracellular space] + 3-Dehydrocholic acid; 3oxo-7alpha,12alpha-Dihydroxy-5beta-cholan-24-oic acid [extracellular space] -> 2 Sodium [cytosol] + 3-Dehydrocholic acid; 3oxo-7alpha,12alpha-Dihydroxy-5beta-cholan-24-oic acid [cytosol] | several | - | G_6554__46__1 [SLC10A1] or G_6555__46__1 [SLC10A2] | 25210150, 26579438
3-dehydro-deoxycholic acid transport via bicarbonate countertransport | Bicarbonate [cytosol] + 3-dehydro-Deoxycholate [extracellular space] <-> Bicarbonate [extracellular space] + 3-dehydro-Deoxycholate [cytosol] | several | - | G_28234__46__1 [SLCO1B3] or G_10599__46__1 [SLCO1B1] or G_123264__46__1 [SLC51B] or G_200931__46__1 [SLC51A] | 25210150, 26579438
3-dehydro-deoxycholic acid ABC bile acid transporter | Water [cytosol] + Adenosine Triphosphate [cytosol] + 3-dehydro-Deoxycholate [cytosol] -> Proton [cytosol] + Adenosine Diphosphate [cytosol] + Orthophosphate [cytosol] + 3-dehydro-Deoxycholate [extracellular space] | several | - | G_8714__46__1 [ABCC3] or G_8647__46__1 [ABCB11] or G_8714__46__1 [ABCC3] or G_8714__46__1 [ABCC3] or G_1244__46__1 [ABCC2] | 25210150, 26579438
3-dehydro-deoxycholic acid transport via sodium cotransport | 2 Sodium [extracellular space] + 3-dehydro-Deoxycholate [extracellular space] -> 2 Sodium [cytosol] + 3-dehydro-Deoxycholate [cytosol] | several | - | G_6554__46__1 [SLC10A1] or G_6555__46__1 [SLC10A2] | 25210150, 26579438
3-dehydro-lithocholic acid transport via bicarbonate countertransport | Bicarbonate [cytosol] + 3-dehydro-Lithocholate [extracellular space] <-> Bicarbonate [extracellular space] + 3-dehydro-Lithocholate [cytosol] | several | - | G_28234__46__1 [SLCO1B3] or G_10599__46__1 [SLCO1B1] or G_123264__46__1 [SLC51B] or G_200931__46__1 [SLC51A] | 25210150, 26579438
3-dehydro-lithocholic acid ABC bile acid transporter | Water [cytosol] + Adenosine Triphosphate [cytosol] + 3-dehydro-Lithocholate [cytosol] -> Proton [cytosol] + Adenosine Diphosphate [cytosol] + Orthophosphate [cytosol] + 3-dehydro-Lithocholate [extracellular space] | several | - | G_8714__46__1 [ABCC3] or G_8647__46__1 [ABCB11] or G_8714__46__1 [ABCC3] or G_8714__46__1 [ABCC3] or G_1244__46__1 [ABCC2] | 25210150, 26579438
3-dehydro-lithocholic acid transport via sodium cotransport | 2 Sodium [extracellular space] + 3-dehydro-Lithocholate [extracellular space] -> 2 Sodium [cytosol] + 3-dehydro-Lithocholate [cytosol] | several | - | G_6554__46__1 [SLC10A1] or G_6555__46__1 [SLC10A2] | 25210150, 26579438
7-Dehydrochenodeoxycholic acid transport via bicarbonate countertransport | Bicarbonate [cytosol] + 7-Dehydrochenodeoxycholic acid; 7oxo-3alpha-hydroxy-5beta-cholan-24-oic acid [extracellular space] <-> Bicarbonate [extracellular space] + 7-Dehydrochenodeoxycholic acid; 7oxo-3alpha-hydroxy-5beta-cholan-24-oic acid [cytosol] | several | - | G_28234__46__1 [SLCO1B3] or G_10599__46__1 [SLCO1B1] or G_123264__46__1 [SLC51B] or G_200931__46__1 [SLC51A] | 25210150, 26579438
7-Dehydrochenodeoxycholic acid ABC bile acid transporter | Water [cytosol] + Adenosine Triphosphate [cytosol] + 7-Dehydrochenodeoxycholic acid; 7oxo-3alpha-hydroxy-5beta-cholan-24-oic acid [cytosol] -> Proton [cytosol] + Adenosine Diphosphate [cytosol] + Orthophosphate [cytosol] + 7-Dehydrochenodeoxycholic acid; 7oxo-3alpha-hydroxy-5beta-cholan-24-oic acid [extracellular space] | several | - | G_8714__46__1 [ABCC3] or G_8647__46__1 [ABCB11] or G_8714__46__1 [ABCC3] or G_8714__46__1 [ABCC3] or G_1244__46__1 [ABCC2] or G_10257__46__1 [ABCC4] | 25210150, 26579438, 23506869
7-Dehydrochenodeoxycholic acid transport via sodium cotransport | 2 Sodium [extracellular space] + 7-Dehydrochenodeoxycholic acid; 7oxo-3alpha-hydroxy-5beta-cholan-24-oic acid [extracellular space] -> 2 Sodium [cytosol] + 7-Dehydrochenodeoxycholic acid; 7oxo-3alpha-hydroxy-5beta-cholan-24-oic acid [cytosol] | several | - | G_6554__46__1 [SLC10A1] or G_6555__46__1 [SLC10A2] | 25210150, 26579438
7-Dehydrocholic acid transport via bicarbonate countertransport | Bicarbonate [cytosol] + 7-Dehydrocholic acid; 7-Oxodeoxycholic acid; 7oxo-3alpha,12alpha-Dihydroxy-5beta-cholan-24-oic acid [extracellular space] <-> Bicarbonate [extracellular space] + 7-Dehydrocholic acid; 7-Oxodeoxycholic acid; 7oxo-3alpha,12alpha-Dihydroxy-5beta-cholan-24-oic acid [cytosol] | several | - | G_28234__46__1 [SLCO1B3] or G_10599__46__1 [SLCO1B1] or G_123264__46__1 [SLC51B] or G_200931__46__1 [SLC51A] | 25210150, 26579438
7-Dehydrocholic acid ABC bile acid transporter | Water [cytosol] + Adenosine Triphosphate [cytosol] + 7-Dehydrocholic acid; 7-Oxodeoxycholic acid; 7oxo-3alpha,12alpha-Dihydroxy-5beta-cholan-24-oic acid [cytosol] -> Proton [cytosol] + Adenosine Diphosphate [cytosol] + Orthophosphate [cytosol] + 7-Dehydrocholic acid; 7-Oxodeoxycholic acid; 7oxo-3alpha,12alpha-Dihydroxy-5beta-cholan-24-oic acid [extracellular space] | several | - | G_8714__46__1 [ABCC3] or G_8647__46__1 [ABCB11] or G_8714__46__1 [ABCC3] or G_8714__46__1 [ABCC3] or G_1244__46__1 [ABCC2] or G_10257__46__1 [ABCC4] | 25210150, 26579438, 23506869
7-Dehydrocholic acid transport via sodium cotransport | 2 Sodium [extracellular space] + 7-Dehydrocholic acid; 7-Oxodeoxycholic acid; 7oxo-3alpha,12alpha-Dihydroxy-5beta-cholan-24-oic acid [extracellular space] -> 2 Sodium [cytosol] + 7-Dehydrocholic acid; 7-Oxodeoxycholic acid; 7oxo-3alpha,12alpha-Dihydroxy-5beta-cholan-24-oic acid [cytosol] | several | - | G_6554__46__1 [SLC10A1] or G_6555__46__1 [SLC10A2] | 25210150, 26579438
Cholic acid 3-sulfate transport via bicarbonate countertransport | Bicarbonate [cytosol] + Cholic acid 3-sulfate [extracellular space] <-> Bicarbonate [extracellular space] + Cholic acid 3-sulfate [cytosol] | several | - | G_28234__46__1 [SLCO1B3] or G_10599__46__1 [SLCO1B1] | 19131563
Cholic acid 3-sulfate ABC bile acid transporter | Water [cytosol] + Adenosine Triphosphate [cytosol] + Cholic acid 3-sulfate [cytosol] -> Proton [cytosol] + Adenosine Diphosphate [cytosol] + Orthophosphate [cytosol] + Cholic acid 3-sulfate [extracellular space] | several | - | G_8714__46__1 [ABCC3] or G_8714__46__1 [ABCC3] or G_8714__46__1 [ABCC3] or G_10257__46__1 [ABCC4] or G_1244__46__1 [ABCC2] or G_9429__46__1 [ABCG2] | 19131563, 25210150
Coprostanol transport via bicarbonate countertransport | Bicarbonate [cytosol] + Coprostanol [extracellular space] <-> Bicarbonate [extracellular space] + Coprostanol [cytosol] | several | - | G_28234__46__1 [SLCO1B3] or G_10599__46__1 [SLCO1B1] or G_123264__46__1 [SLC51B] or G_200931__46__1 [SLC51A] | 25210150, 26579438
Coprostanol ABC bile acid transporter | Water [cytosol] + Adenosine Triphosphate [cytosol] + Coprostanol [cytosol] -> Proton [cytosol] + Adenosine Diphosphate [cytosol] + Orthophosphate [cytosol] + Coprostanol [extracellular space] | several | - | G_8714__46__1 [ABCC3] or G_8647__46__1 [ABCB11] or G_8714__46__1 [ABCC3] or G_8714__46__1 [ABCC3] or G_1244__46__1 [ABCC2] or G_10257__46__1 [ABCC4] | 25210150, 26579438, 23506869
Coprostanol transport via sodium cotransport | 2 Sodium [extracellular space] + Coprostanol [extracellular space] -> 2 Sodium [cytosol] + Coprostanol [cytosol] | several | - | G_6554__46__1 [SLC10A1] or G_6555__46__1 [SLC10A2] | 25210150, 26579438
Deoxycholic acid 3-sulfate transport via bicarbonate countertransport | Bicarbonate [cytosol] + Deoxycholic acid 3-sulfate [extracellular space] <-> Bicarbonate [extracellular space] + Deoxycholic acid 3-sulfate [cytosol] | several | - | G_28234__46__1 [SLCO1B3] or G_10599__46__1 [SLCO1B1] | 19131563
Deoxycholic acid 3-sulfate ABC bile acid transporter | Water [cytosol] + Adenosine Triphosphate [cytosol] + Deoxycholic acid 3-sulfate [cytosol] -> Proton [cytosol] + Adenosine Diphosphate [cytosol] + Orthophosphate [cytosol] + Deoxycholic acid 3-sulfate [extracellular space] | several | - | G_8714__46__1 [ABCC3] or G_8714__46__1 [ABCC3] or G_8714__46__1 [ABCC3] or G_10257__46__1 [ABCC4] or G_1244__46__1 [ABCC2] or G_9429__46__1 [ABCG2] | 19131563, 25210150
Glycocholic acid 3-sulfate transport via bicarbonate countertransport | Bicarbonate [cytosol] + Glycocholic acid 3-sulfate [extracellular space] <-> Bicarbonate [extracellular space] + Glycocholic acid 3-sulfate [cytosol] | several | - | G_28234__46__1 [SLCO1B3] or G_10599__46__1 [SLCO1B1] | 19131563
Glycocholic acid 3-sulfate ABC bile acid transporter | Water [cytosol] + Adenosine Triphosphate [cytosol] + Glycocholic acid 3-sulfate [cytosol] -> Proton [cytosol] + Adenosine Diphosphate [cytosol] + Orthophosphate [cytosol] + Glycocholic acid 3-sulfate [extracellular space] | several | - | G_8714__46__1 [ABCC3] or G_8714__46__1 [ABCC3] or G_8714__46__1 [ABCC3] or G_10257__46__1 [ABCC4] or G_1244__46__1 [ABCC2] or G_9429__46__1 [ABCG2] | 19131563, 25210150
Glycochenodeoxycholic acid 3-sulfate via bicarbonate countertransport | Bicarbonate [cytosol] + Glycochenodeoxycholic acid 3-sulfate [extracellular space] <-> Bicarbonate [extracellular space] + Glycochenodeoxycholic acid 3-sulfate [cytosol] | several | - | G_28234__46__1 [SLCO1B3] or G_10599__46__1 [SLCO1B1] | 19131563
Glycochenodeoxycholic acid 3-sulfate ABC bile acid transporter | Water [cytosol] + Adenosine Triphosphate [cytosol] + Glycochenodeoxycholic acid 3-sulfate [cytosol] -> Proton [cytosol] + Adenosine Diphosphate [cytosol] + Orthophosphate [cytosol] + Glycochenodeoxycholic acid 3-sulfate [extracellular space] | several | - | G_8714__46__1 [ABCC3] or G_8714__46__1 [ABCC3] or G_8714__46__1 [ABCC3] or G_10257__46__1 [ABCC4] or G_1244__46__1 [ABCC2] or G_9429__46__1 [ABCG2] | 19131563, 25210150
Glycodeoxycholic acid 3-sulfate via bicarbonate countertransport | Bicarbonate [cytosol] + Glycodeoxycholic acid 3-sulfate [extracellular space] <-> Bicarbonate [extracellular space] + Glycodeoxycholic acid 3-sulfate [cytosol] | several | - | G_28234__46__1 [SLCO1B3] or G_10599__46__1 [SLCO1B1] | 19131563
Glycodeoxycholic acid 3-sulfate ABC bile acid transporter | Water [cytosol] + Adenosine Triphosphate [cytosol] + Glycodeoxycholic acid 3-sulfate [cytosol] -> Proton [cytosol] + Adenosine Diphosphate [cytosol] + Orthophosphate [cytosol] + Glycodeoxycholic acid 3-sulfate [extracellular space] | several | - | G_8714__46__1 [ABCC3] or G_8714__46__1 [ABCC3] or G_8714__46__1 [ABCC3] or G_10257__46__1 [ABCC4] or G_1244__46__1 [ABCC2] or G_9429__46__1 [ABCG2] | 19131563, 25210150
Glycoursodeoxycholic acid 3-sulfate via bicarbonate countertransport | Bicarbonate [cytosol] + Glycoursodeoxycholic acid 3-sulfate [extracellular space] <-> Bicarbonate [extracellular space] + Glycoursodeoxycholic acid 3-sulfate [cytosol] | several | - | G_28234__46__1 [SLCO1B3] or G_10599__46__1 [SLCO1B1] | 19131563
Glycoursodeoxycholic acid 3-sulfate ABC bile acid transporter | Water [cytosol] + Adenosine Triphosphate [cytosol] + Glycoursodeoxycholic acid 3-sulfate [cytosol] -> Proton [cytosol] + Adenosine Diphosphate [cytosol] + Orthophosphate [cytosol] + Glycoursodeoxycholic acid 3-sulfate [extracellular space] | several | - | G_8714__46__1 [ABCC3] or G_8714__46__1 [ABCC3] or G_8714__46__1 [ABCC3] or G_10257__46__1 [ABCC4] or G_1244__46__1 [ABCC2] or G_9429__46__1 [ABCG2] | 19131563, 25210150
hyocholic acid transport via bicarbonate countertransport | Bicarbonate [cytosol] + Hyocholic acid; gamma-Muricholate [extracellular space] <-> Bicarbonate [extracellular space] + Hyocholic acid; gamma-Muricholate [cytosol] | several | - | G_28234__46__1 [SLCO1B3] or G_10599__46__1 [SLCO1B1] or G_123264__46__1 [SLC51B] or G_200931__46__1 [SLC51A] | 25210150, 26579438
Isochenodeoxycholic acid transport via bicarbonate countertransport | Bicarbonate [cytosol] + Isochenodeoxycholic acid; 3beta,7alpha-Dihydroxy-5beta-cholanic acid [extracellular space] <-> Bicarbonate [extracellular space] + Isochenodeoxycholic acid; 3beta,7alpha-Dihydroxy-5beta-cholanic acid [cytosol] | several | - | G_28234__46__1 [SLCO1B3] or G_10599__46__1 [SLCO1B1] or G_123264__46__1 [SLC51B] or G_200931__46__1 [SLC51A] | 25210150, 26579438
Isocholic acid transport via bicarbonate countertransport | Bicarbonate [cytosol] + Isochenodeoxycholic acid; 3beta,7alpha,12alpha-Trihydroxy-5beta-cholanic acid [extracellular space] <-> Bicarbonate [extracellular space] + Isochenodeoxycholic acid; 3beta,7alpha,12alpha-Trihydroxy-5beta-cholanic acid [cytosol] | several | - | G_28234__46__1 [SLCO1B3] or G_10599__46__1 [SLCO1B1] or G_123264__46__1 [SLC51B] or G_200931__46__1 [SLC51A] | 25210150, 26579438
Lithocholic acid 3-sulfate transport via bicarbonate countertransport | Bicarbonate [cytosol] + Lithocholic acid 3-sulfate [extracellular space] <-> Bicarbonate [extracellular space] + Lithocholic acid 3-sulfate [cytosol] | several | - | G_28234__46__1 [SLCO1B3] or G_10599__46__1 [SLCO1B1] | 19131563
Taurocholic acid 3-sulfate transport via bicarbonate countertransport | Bicarbonate [cytosol] + Taurocholic acid 3-sulfate [extracellular space] <-> Bicarbonate [extracellular space] + Taurocholic acid 3-sulfate [cytosol] | several | - | G_28234__46__1 [SLCO1B3] or G_10599__46__1 [SLCO1B1] | 19131563
Taurochenodeoxycholic acid 3-sulfate transport via bicarbonate countertransport | Bicarbonate [cytosol] + Taurochenodeoxycholic acid 3-sulfate [extracellular space] <-> Bicarbonate [extracellular space] + Taurochenodeoxycholic acid 3-sulfate [cytosol] | several | - | G_28234__46__1 [SLCO1B3] or G_10599__46__1 [SLCO1B1] | 19131563
Taurodeoxycholic acid 3-sulfate transport via bicarbonate countertransport | Bicarbonate [cytosol] + Taurodeoxycholic acid 3-sulfate [extracellular space] <-> Bicarbonate [extracellular space] + Taurodeoxycholic acid 3-sulfate [cytosol] | several | - | G_28234__46__1 [SLCO1B3] or G_10599__46__1 [SLCO1B1] | 19131563
taurohyocholic acid transport via bicarbonate countertransport | Bicarbonate [cytosol] + Taurohyocholic acid; N-(3alpha,6alpha,7alpha-Trihydroxy-5beta-cholan-24-oyl)taurine [extracellular space] <-> Bicarbonate [extracellular space] + Taurohyocholic acid; N-(3alpha,6alpha,7alpha-Trihydroxy-5beta-cholan-24-oyl)taurine [cytosol] | several | - | G_28234__46__1 [SLCO1B3] or G_10599__46__1 [SLCO1B1] or G_123264__46__1 [SLC51B] or G_200931__46__1 [SLC51A] | 25210150, 26579438
Tauroursodeoxycholic acid 3-sulfate transport via bicarbonate countertransport | Bicarbonate [cytosol] + Tauroursodeoxycholic acid 3-sulfate [extracellular space] <-> Bicarbonate [extracellular space] + Tauroursodeoxycholic acid 3-sulfate [cytosol] | several | - | G_28234__46__1 [SLCO1B3] or G_10599__46__1 [SLCO1B1] | 19131563
Ursocholic acid transport via bicarbonate countertransport | Bicarbonate [cytosol] + Ursocholic acid; 3alpha,7beta,12alpha-Trihydroxy-5beta-cholan-24-oic acid; 3alpha,7beta,12alpha-Trihydroxy-5beta-cholanic acid; 7beta-Hydroxyisocholic acid; 7-Epicholic acid [extracellular space] <-> Bicarbonate [extracellular space] + Ursocholic acid; 3alpha,7beta,12alpha-Trihydroxy-5beta-cholan-24-oic acid; 3alpha,7beta,12alpha-Trihydroxy-5beta-cholanic acid; 7beta-Hydroxyisocholic acid; 7-Epicholic acid [cytosol] | several | - | G_28234__46__1 [SLCO1B3] or G_10599__46__1 [SLCO1B1] or G_123264__46__1 [SLC51B] or G_200931__46__1 [SLC51A] | 25210150, 26579438
Ursodeoxycholic acid 3-sulfate transport via bicarbonate countertransport | Bicarbonate [cytosol] + Ursodeoxycholic acid 3-sulfate [extracellular space] <-> Bicarbonate [extracellular space] + Ursodeoxycholic acid 3-sulfate [cytosol] | several | - | G_28234__46__1 [SLCO1B3] or G_10599__46__1 [SLCO1B1] | 19131563
Ursodeoxycholic acid 3-sulfate ABC bile acid transporter | Water [cytosol] + Adenosine Triphosphate [cytosol] + Ursodeoxycholic acid 3-sulfate [cytosol] -> Proton [cytosol] + Adenosine Diphosphate [cytosol] + Orthophosphate [cytosol] + Ursodeoxycholic acid 3-sulfate [extracellular space] | several | - | G_8714__46__1 [ABCC3] or G_8714__46__1 [ABCC3] or G_8714__46__1 [ABCC3] or G_10257__46__1 [ABCC4] or G_1244__46__1 [ABCC2] or G_9429__46__1 [ABCG2] | 19131563, 25210150
Ursocholic acid ABC bile acid transporter | Water [cytosol] + Adenosine Triphosphate [cytosol] + Ursocholic acid; 3alpha,7beta,12alpha-Trihydroxy-5beta-cholan-24-oic acid; 3alpha,7beta,12alpha-Trihydroxy-5beta-cholanic acid; 7beta-Hydroxyisocholic acid; 7-Epicholic acid [cytosol] -> Proton [cytosol] + Adenosine Diphosphate [cytosol] + Orthophosphate [cytosol] + Ursocholic acid; 3alpha,7beta,12alpha-Trihydroxy-5beta-cholan-24-oic acid; 3alpha,7beta,12alpha-Trihydroxy-5beta-cholanic acid; 7beta-Hydroxyisocholic acid; 7-Epicholic acid [extracellular space] | several | - | G_8714__46__1 [ABCC3] or G_8647__46__1 [ABCB11] or G_8714__46__1 [ABCC3] or G_8714__46__1 [ABCC3] or G_1244__46__1 [ABCC2] or G_10257__46__1 [ABCC4] | 25210150, 26579438, 23506869
Ursocholic acid transport via sodium cotransport | 2 Sodium [extracellular space] + Ursocholic acid; 3alpha,7beta,12alpha-Trihydroxy-5beta-cholan-24-oic acid; 3alpha,7beta,12alpha-Trihydroxy-5beta-cholanic acid; 7beta-Hydroxyisocholic acid; 7-Epicholic acid [extracellular space] -> 2 Sodium [cytosol] + Ursocholic acid; 3alpha,7beta,12alpha-Trihydroxy-5beta-cholan-24-oic acid; 3alpha,7beta,12alpha-Trihydroxy-5beta-cholanic acid; 7beta-Hydroxyisocholic acid; 7-Epicholic acid [cytosol] | several | - | G_6554__46__1 [SLC10A1] or G_6555__46__1 [SLC10A2] | 25210150, 26579438
Tauroursodeoxycholic acid 3-sulfate ABC bile acid transporter | Water [cytosol] + Adenosine Triphosphate [cytosol] + Tauroursodeoxycholic acid 3-sulfate [cytosol] -> Proton [cytosol] + Adenosine Diphosphate [cytosol] + Orthophosphate [cytosol] + Tauroursodeoxycholic acid 3-sulfate [extracellular space] | several | - | G_8714__46__1 [ABCC3] or G_8714__46__1 [ABCC3] or G_8714__46__1 [ABCC3] or G_10257__46__1 [ABCC4] or G_1244__46__1 [ABCC2] or G_9429__46__1 [ABCG2] | 19131563, 25210150
taurohyocholic acid ABC bile acid transporter | Water [cytosol] + Adenosine Triphosphate [cytosol] + Taurohyocholic acid; N-(3alpha,6alpha,7alpha-Trihydroxy-5beta-cholan-24-oyl)taurine [cytosol] -> Proton [cytosol] + Adenosine Diphosphate [cytosol] + Orthophosphate [cytosol] + Taurohyocholic acid; N-(3alpha,6alpha,7alpha-Trihydroxy-5beta-cholan-24-oyl)taurine [extracellular space] | several | - | G_8714__46__1 [ABCC3] or G_8647__46__1 [ABCB11] or G_8714__46__1 [ABCC3] or G_8714__46__1 [ABCC3] or G_1244__46__1 [ABCC2] | 25210150, 26579438
taurohyocholic acid transport via sodium cotransport | 2 Sodium [extracellular space] + Taurohyocholic acid; N-(3alpha,6alpha,7alpha-Trihydroxy-5beta-cholan-24-oyl)taurine [extracellular space] -> 2 Sodium [cytosol] + Taurohyocholic acid; N-(3alpha,6alpha,7alpha-Trihydroxy-5beta-cholan-24-oyl)taurine [cytosol] | several | - | G_6554__46__1 [SLC10A1] or G_6555__46__1 [SLC10A2] | 25210150, 26579438
Taurodeoxycholic acid 3-sulfate ABC bile acid transporter | Water [cytosol] + Adenosine Triphosphate [cytosol] + Taurodeoxycholic acid 3-sulfate [cytosol] -> Proton [cytosol] + Adenosine Diphosphate [cytosol] + Orthophosphate [cytosol] + Taurodeoxycholic acid 3-sulfate [extracellular space] | several | - | G_8714__46__1 [ABCC3] or G_8714__46__1 [ABCC3] or G_8714__46__1 [ABCC3] or G_10257__46__1 [ABCC4] or G_1244__46__1 [ABCC2] or G_9429__46__1 [ABCG2] | 19131563, 25210150
Taurochenodeoxycholic acid 3-sulfate ABC bile acid transporter | Water [cytosol] + Adenosine Triphosphate [cytosol] + Taurochenodeoxycholic acid 3-sulfate [cytosol] -> Proton [cytosol] + Adenosine Diphosphate [cytosol] + Orthophosphate [cytosol] + Taurochenodeoxycholic acid 3-sulfate [extracellular space] | several | - | G_8714__46__1 [ABCC3] or G_8714__46__1 [ABCC3] or G_8714__46__1 [ABCC3] or G_10257__46__1 [ABCC4] or G_1244__46__1 [ABCC2] or G_9429__46__1 [ABCG2] | 19131563, 25210150
Taurocholic acid 3-sulfate ABC bile acid transporter | Water [cytosol] + Adenosine Triphosphate [cytosol] + Taurocholic acid 3-sulfate [cytosol] -> Proton [cytosol] + Adenosine Diphosphate [cytosol] + Orthophosphate [cytosol] + Taurocholic acid 3-sulfate [extracellular space] | several | - | G_8714__46__1 [ABCC3] or G_8714__46__1 [ABCC3] or G_8714__46__1 [ABCC3] or G_10257__46__1 [ABCC4] or G_1244__46__1 [ABCC2] or G_9429__46__1 [ABCG2] | 19131563, 25210150
Lithocholic acid 3-sulfate ABC bile acid transporter | Water [cytosol] + Adenosine Triphosphate [cytosol] + Lithocholic acid 3-sulfate [cytosol] -> Proton [cytosol] + Adenosine Diphosphate [cytosol] + Orthophosphate [cytosol] + Lithocholic acid 3-sulfate [extracellular space] | several | - | G_8714__46__1 [ABCC3] or G_8714__46__1 [ABCC3] or G_8714__46__1 [ABCC3] or G_10257__46__1 [ABCC4] or G_1244__46__1 [ABCC2] or G_9429__46__1 [ABCG2] | 19131563, 25210150
Isocholic acid ABC bile acid transporter | Water [cytosol] + Adenosine Triphosphate [cytosol] + Isochenodeoxycholic acid; 3beta,7alpha,12alpha-Trihydroxy-5beta-cholanic acid [cytosol] -> Proton [cytosol] + Adenosine Diphosphate [cytosol] + Orthophosphate [cytosol] + Isochenodeoxycholic acid; 3beta,7alpha,12alpha-Trihydroxy-5beta-cholanic acid [extracellular space] | several | - | G_8714__46__1 [ABCC3] or G_8647__46__1 [ABCB11] or G_8714__46__1 [ABCC3] or G_8714__46__1 [ABCC3] or G_1244__46__1 [ABCC2] or G_10257__46__1 [ABCC4] | 25210150, 26579438, 23506869
Isocholic acid transport via sodium cotransport | 2 Sodium [extracellular space] + Isochenodeoxycholic acid; 3beta,7alpha,12alpha-Trihydroxy-5beta-cholanic acid [extracellular space] -> 2 Sodium [cytosol] + Isochenodeoxycholic acid; 3beta,7alpha,12alpha-Trihydroxy-5beta-cholanic acid [cytosol] | several | - | G_6554__46__1 [SLC10A1] or G_6555__46__1 [SLC10A2] | 25210150, 26579438
Isochenodeoxycholic acid ABC bile acid transporter | Water [cytosol] + Adenosine Triphosphate [cytosol] + Isochenodeoxycholic acid; 3beta,7alpha-Dihydroxy-5beta-cholanic acid [cytosol] -> Proton [cytosol] + Adenosine Diphosphate [cytosol] + Orthophosphate [cytosol] + Isochenodeoxycholic acid; 3beta,7alpha-Dihydroxy-5beta-cholanic acid [extracellular space] | several | - | G_8714__46__1 [ABCC3] or G_8647__46__1 [ABCB11] or G_8714__46__1 [ABCC3] or G_8714__46__1 [ABCC3] or G_1244__46__1 [ABCC2] or G_10257__46__1 [ABCC4] | 25210150, 26579438, 23506869
Isochenodeoxycholic acid transport via sodium cotransport | 2 Sodium [extracellular space] + Isochenodeoxycholic acid; 3beta,7alpha-Dihydroxy-5beta-cholanic acid [extracellular space] -> 2 Sodium [cytosol] + Isochenodeoxycholic acid; 3beta,7alpha-Dihydroxy-5beta-cholanic acid [cytosol] | several | - | G_6554__46__1 [SLC10A1] or G_6555__46__1 [SLC10A2] | 25210150, 26579438
hyocholic acid ABC bile acid transporter | Water [cytosol] + Adenosine Triphosphate [cytosol] + Hyocholic acid; gamma-Muricholate [cytosol] -> Proton [cytosol] + Adenosine Diphosphate [cytosol] + Orthophosphate [cytosol] + Hyocholic acid; gamma-Muricholate [extracellular space] | several | - | G_8714__46__1 [ABCC3] or G_8647__46__1 [ABCB11] or G_8714__46__1 [ABCC3] or G_8714__46__1 [ABCC3] or G_1244__46__1 [ABCC2] | 25210150, 26579438
hyocholic acid transport via sodium cotransport | 2 Sodium [extracellular space] + Hyocholic acid; gamma-Muricholate [extracellular space] -> 2 Sodium [cytosol] + Hyocholic acid; gamma-Muricholate [cytosol] | several | - | G_6554__46__1 [SLC10A1] or G_6555__46__1 [SLC10A2] | 25210150, 26579438
Bile salt transport (hyocholic acid) | Hyocholic acid; gamma-Muricholate [cytosol] <-> Hyocholic acid; gamma-Muricholate [endoplasmic reticulum] | several | - | - | 15975683
Resistance-Nodulation-Cell Division (Rnd) Tcdb:2.A.60.1.14 | Bicarbonate [cytosol] + Taurolithocholate [extracellular space] + Glutathionyl-Leuc4 [cytosol] -> Bicarbonate [extracellular space] + Taurolithocholate [cytosol] + Glutathionyl-Leuc4 [extracellular space] | several | - | G_6579__46__1 [SLCO1A2] | 11076394, 11076396, 14579113
Resistance-Nodulation-Cell Division (Rnd) Tcdb:2.A.60.1.14 | Bicarbonate [cytosol] + Taurolithocholate [extracellular space] + 1-(S-Glutathionyl)-2,4-Dinitrobenzene [cytosol] -> Bicarbonate [extracellular space] + Taurolithocholate [cytosol] + 1-(S-Glutathionyl)-2,4-Dinitrobenzene [extracellular space] | several | - | G_6579__46__1 [SLCO1A2] | 11076394, 11076396, 14579113
Resistance-Nodulation-Cell Division (Rnd) Tcdb:2.A.60.1.14 | Bicarbonate [cytosol] + Taurolithocholate [extracellular space] + S-Glutathionyl-Ethacrynic-Acid [cytosol] -> Bicarbonate [extracellular space] + Taurolithocholate [cytosol] + S-Glutathionyl-Ethacrynic-Acid [extracellular space] | several | - | G_6579__46__1 [SLCO1A2] | 11076394, 11076396, 14579113
Resistance-Nodulation-Cell Division (Rnd) Tcdb:2.A.60.1.14 | Bicarbonate [cytosol] + Glycolithocholate [extracellular space] + Glutathionyl-Leuc4 [cytosol] -> Bicarbonate [extracellular space] + Glycolithocholate [cytosol] + Glutathionyl-Leuc4 [extracellular space] | several | - | G_6579__46__1 [SLCO1A2] | 11076394, 11076396, 14579113
Resistance-Nodulation-Cell Division (Rnd) Tcdb:2.A.60.1.14 | Bicarbonate [cytosol] + Glycolithocholate [extracellular space] + 1-(S-Glutathionyl)-2,4-Dinitrobenzene [cytosol] -> Bicarbonate [extracellular space] + Glycolithocholate [cytosol] + 1-(S-Glutathionyl)-2,4-Dinitrobenzene [extracellular space] | several | - | G_6579__46__1 [SLCO1A2] | 11076394, 11076396, 14579113
Resistance-Nodulation-Cell Division (Rnd) Tcdb:2.A.60.1.14 | Bicarbonate [cytosol] + Glycolithocholate [extracellular space] + S-Glutathionyl-Ethacrynic-Acid [cytosol] -> Bicarbonate [extracellular space] + Glycolithocholate [cytosol] + S-Glutathionyl-Ethacrynic-Acid [extracellular space] | several | - | G_6579__46__1 [SLCO1A2] | 11076394, 11076396, 14579113
Resistance-Nodulation-Cell Division (Rnd) Tcdb:2.A.60.1.14 | Bicarbonate [cytosol] + 1-(S-Glutathionyl)-2,4-Dinitrobenzene [cytosol] + Ursodeoxycholate [extracellular space] -> Bicarbonate [extracellular space] + 1-(S-Glutathionyl)-2,4-Dinitrobenzene [extracellular space] + Ursodeoxycholate [cytosol] | several | - | G_6579__46__1 [SLCO1A2] | 11076394, 11076396, 14579113
Resistance-Nodulation-Cell Division (Rnd) Tcdb:2.A.60.1.14 | Bicarbonate [cytosol] + S-Glutathionyl-Ethacrynic-Acid [cytosol] + Ursodeoxycholate [extracellular space] -> Bicarbonate [extracellular space] + S-Glutathionyl-Ethacrynic-Acid [extracellular space] + Ursodeoxycholate [cytosol] | several | - | G_6579__46__1 [SLCO1A2] | 11076394, 11076396, 14579113
Resistance-Nodulation-Cell Division (Rnd) Tcdb:2.A.60.1.14 | Bicarbonate [cytosol] + Tauroursodeoxycholate [extracellular space] + Glutathionyl-Leuc4 [cytosol] -> Bicarbonate [extracellular space] + Tauroursodeoxycholate [cytosol] + Glutathionyl-Leuc4 [extracellular space] | several | - | G_6579__46__1 [SLCO1A2] | 11076394, 11076396, 14579113
Resistance-Nodulation-Cell Division (Rnd) Tcdb:2.A.60.1.14 | Bicarbonate [cytosol] + Tauroursodeoxycholate [extracellular space] + 1-(S-Glutathionyl)-2,4-Dinitrobenzene [cytosol] -> Bicarbonate [extracellular space] + Tauroursodeoxycholate [cytosol] + 1-(S-Glutathionyl)-2,4-Dinitrobenzene [extracellular space] | several | - | G_6579__46__1 [SLCO1A2] | 11076394, 11076396, 14579113
Resistance-Nodulation-Cell Division (Rnd) Tcdb:2.A.60.1.14 | Bicarbonate [cytosol] + Tauroursodeoxycholate [extracellular space] + S-Glutathionyl-Ethacrynic-Acid [cytosol] -> Bicarbonate [extracellular space] + Tauroursodeoxycholate [cytosol] + S-Glutathionyl-Ethacrynic-Acid [extracellular space] | several | - | G_6579__46__1 [SLCO1A2] | 11076394, 11076396, 14579113
Resistance-Nodulation-Cell Division (Rnd) Tcdb:2.A.60.1.14 | Bicarbonate [cytosol] + Glycoursodeoxycholate [extracellular space] + Glutathionyl-Leuc4 [cytosol] -> Bicarbonate [extracellular space] + Glycoursodeoxycholate [cytosol] + Glutathionyl-Leuc4 [extracellular space] | several | - | G_6579__46__1 [SLCO1A2] | 11076394, 11076396, 14579113
Resistance-Nodulation-Cell Division (Rnd) Tcdb:2.A.60.1.14 | Bicarbonate [cytosol] + Glycoursodeoxycholate [extracellular space] + 1-(S-Glutathionyl)-2,4-Dinitrobenzene [cytosol] -> Bicarbonate [extracellular space] + Glycoursodeoxycholate [cytosol] + 1-(S-Glutathionyl)-2,4-Dinitrobenzene [extracellular space] | several | - | G_6579__46__1 [SLCO1A2] | 11076394, 11076396, 14579113
Resistance-Nodulation-Cell Division (Rnd) Tcdb:2.A.60.1.14 | Bicarbonate [cytosol] + Glycoursodeoxycholate [extracellular space] + S-Glutathionyl-Ethacrynic-Acid [cytosol] -> Bicarbonate [extracellular space] + Glycoursodeoxycholate [cytosol] + S-Glutathionyl-Ethacrynic-Acid [extracellular space] | several | - | G_6579__46__1 [SLCO1A2] | 11076394, 11076396, 14579113
Resistance-Nodulation-Cell Division (Rnd) Tcdb:2.A.60.1.14 | Bicarbonate [cytosol] + Glutathionyl-Leuc4 [cytosol] + Sulfoglycolithocholate [extracellular space] -> Bicarbonate [extracellular space] + Glutathionyl-Leuc4 [extracellular space] + Sulfoglycolithocholate [cytosol] | several | - | G_6579__46__1 [SLCO1A2] | 11076394, 11076396, 14579113
Resistance-Nodulation-Cell Division (Rnd) Tcdb:2.A.60.1.14 | Bicarbonate [cytosol] + 1-(S-Glutathionyl)-2,4-Dinitrobenzene [cytosol] + Sulfoglycolithocholate [extracellular space] -> Bicarbonate [extracellular space] + 1-(S-Glutathionyl)-2,4-Dinitrobenzene [extracellular space] + Sulfoglycolithocholate [cytosol] | several | - | G_6579__46__1 [SLCO1A2] | 11076394, 11076396, 14579113
Resistance-Nodulation-Cell Division (Rnd) Tcdb:2.A.60.1.14 | Bicarbonate [cytosol] + S-Glutathionyl-Ethacrynic-Acid [cytosol] + Sulfoglycolithocholate [extracellular space] -> Bicarbonate [extracellular space] + S-Glutathionyl-Ethacrynic-Acid [extracellular space] + Sulfoglycolithocholate [cytosol] | several | - | G_6579__46__1 [SLCO1A2] | 11076394, 11076396, 14579113
Resistance-Nodulation-Cell Division (Rnd) Tcdb:2.A.60.1.14 | Bicarbonate [cytosol] + Glutathionyl-Leuc4 [cytosol] + Sulfotaurolithocholate [extracellular space] -> Bicarbonate [extracellular space] + Glutathionyl-Leuc4 [extracellular space] + Sulfotaurolithocholate [cytosol] | several | - | G_6579__46__1 [SLCO1A2] | 11076394, 11076396, 14579113
Resistance-Nodulation-Cell Division (Rnd) Tcdb:2.A.60.1.14 | Bicarbonate [cytosol] + 1-(S-Glutathionyl)-2,4-Dinitrobenzene [cytosol] + Sulfotaurolithocholate [extracellular space] -> Bicarbonate [extracellular space] + 1-(S-Glutathionyl)-2,4-Dinitrobenzene [extracellular space] + Sulfotaurolithocholate [cytosol] | several | - | G_6579__46__1 [SLCO1A2] | 11076394, 11076396, 14579113
Resistance-Nodulation-Cell Division (Rnd) Tcdb:2.A.60.1.14 | Bicarbonate [cytosol] + S-Glutathionyl-Ethacrynic-Acid [cytosol] + Sulfotaurolithocholate [extracellular space] -> Bicarbonate [extracellular space] + S-Glutathionyl-Ethacrynic-Acid [extracellular space] + Sulfotaurolithocholate [cytosol] | several | - | G_6579__46__1 [SLCO1A2] | 11076394, 11076396, 14579113
Resistance-Nodulation-Cell Division (Rnd) Tcdb:2.A.60.1.14 | Bicarbonate [cytosol] + Sulfochenodeoxycholate [extracellular space] + Glutathionyl-Leuc4 [cytosol] -> Bicarbonate [extracellular space] + Sulfochenodeoxycholate [cytosol] + Glutathionyl-Leuc4 [extracellular space] | several | - | G_6579__46__1 [SLCO1A2] | 11076394, 11076396, 14579113